# Microbial metabolism in diverse environments - Sagittula stellata (part 2 of 2)
KEGG pathway sstl01120
Organism: Sagittula stellata (Prokaryotes > Bacteria > Alphaproteobacteria > Sagittula)
Derived from the reference map by orthology, which does not show that the pathway is active here.
Only part of this genome's gene assignments is listed here.

Further reactions
  (S)-Malate <=> Glyoxylate. (S)-Malate + CoA <=> Acetyl-CoA + H2O + Glyoxylate (R00472, EC 2.3.3.9). Catalysed by malate synthase: ABFK29_02330.
  Pyruvate <=> Phosphoenolpyruvate. ATP + Pyruvate <=> ADP + Phosphoenolpyruvate (R00200, EC 2.7.1.40). Catalysed by pyruvate kinase: pyk (ABFK29_04635).
  Pyruvate <=> Acetyl-CoA. Pyruvate + CoA + NAD+ <=> Acetyl-CoA + CO2 + NADH + H+ (R00209, EC 1.2.1.104). Catalysed by pyruvate dehydrogenase E1 component subunit alpha: pdhA (ABFK29_14045); pyruvate dehydrogenase E1 component: aceE (ABFK29_00545), mdeB (ABFK29_02010); dihydrolipoyl dehydrogenase: lpdA (ABFK29_02000), lpdA (ABFK29_13165); pyruvate dehydrogenase E2 component (dihydrolipoyllysine-residue acetyltransferase): aceF (ABFK29_00540).
  Pyruvate + Succinate semialdehyde <=> 2,4-Dihydroxyhept-2-enedioate. Succinate semialdehyde + Pyruvate <=> 2,4-Dihydroxyhept-2-enedioate (R01647, EC 4.1.2.52). Catalysed by 4-hydroxy-2-oxoheptanedioate aldolase: ABFK29_10085.
  4-Methylcatechol <=> 3-Methyl-cis,cis-hexadienedioate. 4-Methylcatechol + Oxygen <=> 3-Methyl-cis,cis-hexadienedioate (R05299, EC 1.13.11.1). Catalysed by catechol 1,2-dioxygenase: ABFK29_23830.
  Oxaloacetate + Glycine <=> Glyoxylate + L-Aspartate. Glycine + Oxaloacetate <=> Glyoxylate + L-Aspartate (R00373, EC 2.6.1.35). Catalysed by glycine---oxaloacetate transaminase: bhcA (ABFK29_15655).
  L-Glutamate <=> L-Glutamine. 2 L-Glutamate + NADP+ <=> L-Glutamine + 2-Oxoglutarate + NADPH + H+ (R00114, EC 1.4.1.13). Catalysed by glutamate synthase (NADPH) large chain: gltB.
  2-Oxoglutarate <=> Succinyl-CoA. 2-Oxoglutarate + CoA + NAD+ <=> Succinyl-CoA + CO2 + NADH + H+ (R08549, EC 1.2.1.105). Catalysed by dihydrolipoyl dehydrogenase: lpdA; 2-oxoglutarate dehydrogenase E2 component (dihydrolipoamide succinyltransferase): odhB (ABFK29_17340).
  4-Aminobutanoate <=> Succinate semialdehyde. 4-Aminobutanoate + 2-Oxoglutarate <=> Succinate semialdehyde + L-Glutamate (R01648, EC 2.6.1.19). Catalysed by 4-aminobutyrate aminotransferase / (S)-3-amino-2-methylpropionate transaminase / 5-aminovalerate transaminase: gabT.
  L-Glutamate <=> L-Glutamyl-tRNA(Glu). tRNA(Glu) + L-Glutamate + ATP <=> L-Glutamyl-tRNA(Glu) + Diphosphate + AMP (R05578, EC 6.1.1.17). Catalysed by glutamyl-tRNA synthetase: gltX (ABFK29_01265), gltX (ABFK29_12945).
  5-Aminolevulinate <=> Porphobilinogen. 2 5-Aminolevulinate <=> Porphobilinogen + 2 H2O (R00036, EC 4.2.1.24). Catalysed by porphobilinogen synthase: hemB (ABFK29_11325).
  Porphobilinogen <=> Hydroxymethylbilane. 4 Porphobilinogen + H2O <=> Hydroxymethylbilane + 4 Ammonia (R00084, EC 2.5.1.61). Catalysed by hydroxymethylbilane synthase: hemC (ABFK29_21435).
  Uroporphyrinogen III <=> Precorrin 2. 2 S-Adenosyl-L-methionine + Uroporphyrinogen III <=> 2 S-Adenosyl-L-homocysteine + Precorrin 2 (R03194, EC 2.1.1.107). Catalysed by uroporphyrin-III C-methyltransferase / precorrin-2 dehydrogenase / sirohydrochlorin ferrochelatase: cysG (ABFK29_10295), cysG (ABFK29_16320); uroporphyrin-III C-methyltransferase: cobA (ABFK29_18210).
  Precorrin 2 <=> Sirohydrochlorin. Precorrin 2 + NAD+ <=> Sirohydrochlorin + NADH + H+ (R03947, EC 1.3.1.76). Catalysed by uroporphyrin-III C-methyltransferase / precorrin-2 dehydrogenase / sirohydrochlorin ferrochelatase: cysG.
  D-Ribose 5-phosphate <=> 5-Phospho-alpha-D-ribose 1-diphosphate. ATP + D-Ribose 5-phosphate <=> AMP + 5-Phospho-alpha-D-ribose 1-diphosphate (R01049, EC 2.7.6.1). Catalysed by ribose-phosphate pyrophosphokinase: ABFK29_04365.
  L-Serine <=> O-Acetyl-L-serine. L-Serine + Acetyl-CoA <=> O-Acetyl-L-serine + CoA (R00586, EC 2.3.1.30). Catalysed by serine O-acetyltransferase: cysE (ABFK29_14070).
  L-Serine <=> 5,10-Methylenetetrahydromethanopterin. L-Serine + 5,6,7,8-Tetrahydromethanopterin <=> 5,10-Methylenetetrahydromethanopterin + Glycine + H2O (R09099, EC 2.1.2.1). Catalysed by glycine hydroxymethyltransferase: glyA.
  2-Phospho-D-glycerate <=> 3-Phospho-D-glycerate (R01518, EC 5.4.2.12). Catalysed by 2,3-bisphosphoglycerate-independent phosphoglycerate mutase: gpmI (ABFK29_00380).
  alpha-D-Glucose 6-phosphate <=> beta-D-Fructose 6-phosphate (R02740, EC 5.3.1.9). Catalysed by glucose-6-phosphate isomerase: pgi; glucose-6-phosphate isomerase, archaeal: ABFK29_11735.
  Homogentisate <=> 4-Maleylacetoacetate. Homogentisate + Oxygen <=> 4-Maleylacetoacetate (R02519, EC 1.13.11.5). Catalysed by homogentisate 1,2-dioxygenase: hmgA (ABFK29_08965).
  4-Maleylacetoacetate <=> 4-Fumarylacetoacetate (R03181, EC 5.2.1.2). Catalysed by maleylacetoacetate isomerase: maiA (ABFK29_20705).
  3,4-Dihydroxybenzoate <=> 3-Carboxy-cis,cis-muconate. 3,4-Dihydroxybenzoate + Oxygen <=> 3-Carboxy-cis,cis-muconate (R01631, EC 1.13.11.3). Catalysed by protocatechuate 3,4-dioxygenase, alpha subunit: pcaG (ABFK29_03345); protocatechuate 3,4-dioxygenase, beta subunit: pcaH (ABFK29_03340).
  Formate <=> CO2. Formate + NAD+ <=> H+ + CO2 + NADH (R00519, EC 1.17.1.9). Catalysed by formate dehydrogenase iron-sulfur subunit: fdh3B (ABFK29_24620).
  4-Hydroxybenzoate <=> 3,4-Dihydroxybenzoate. 4-Hydroxybenzoate + Oxygen + NADPH + H+ <=> 3,4-Dihydroxybenzoate + NADP+ + H2O (R01298, EC 1.14.13.2). Catalysed by p-hydroxybenzoate 3-monooxygenase: pobA (ABFK29_03330).
  Benzoyl-CoA <=> 2,3-Epoxy-2,3-dihydrobenzoyl-CoA. Benzoyl-CoA + NADPH + H+ + Oxygen <=> 2,3-Epoxy-2,3-dihydrobenzoyl-CoA + NADP+ + H2O (R09555, EC 1.14.13.208). Catalysed by benzoyl-CoA 2,3-epoxidase subunit A: boxA (ABFK29_08870); benzoyl-CoA 2,3-epoxidase subunit B: boxB (ABFK29_08855).
  4-Hydroxybenzoate <=> 4-Hydroxybenzoyl-CoA. 4-Hydroxybenzoyl-CoA + H2O <=> 4-Hydroxybenzoate + CoA (R01301, EC 3.1.2.23). Catalysed by 4-hydroxybenzoyl-CoA thioesterase: ABFK29_23600.
  2,3-Dihydroxytoluene <=> 2-Hydroxy-6-keto-2,4-heptadienoate. 2,3-Dihydroxytoluene + Oxygen <=> 2-Hydroxy-6-keto-2,4-heptadienoate (R04089, EC 1.13.11.2). Catalysed by catechol 2,3-dioxygenase: ABFK29_18165.
  Formaldehyde <=> S-(Hydroxymethyl)glutathione. Glutathione + Formaldehyde <=> S-(Hydroxymethyl)glutathione (R06982, EC 4.4.1.22). Catalysed by S-(hydroxymethyl)glutathione synthase: gfa (ABFK29_24125).
  S-Formylglutathione <=> Formate. S-Formylglutathione + H2O <=> Formate + Glutathione (R00527, EC 3.1.2.12). Catalysed by S-formylglutathione hydrolase: fghA (ABFK29_00660), fghA (ABFK29_24515).
  2-Oxohept-3-enedioate <=> 2,4-Dihydroxyhept-2-enedioate. 2-Oxohept-3-enedioate + H2O <=> 2,4-Dihydroxyhept-2-enedioate (R04132, EC 4.2.1.-). Catalysed by 2-oxo-hept-3-ene-1,7-dioate hydratase: hpaH (ABFK29_07815).
  3-Hydroxypimeloyl-CoA <=> 3-Oxopimeloyl-CoA. 3-Hydroxypimeloyl-CoA + NAD+ <=> 3-Oxopimeloyl-CoA + NADH + H+ (R05305, EC 1.1.1.35). Catalysed by 3-hydroxyacyl-CoA dehydrogenase: ABFK29_16560.
  Xanthine <=> Urate. Xanthine + NAD+ + H2O <=> Urate + NADH + H+ (R02103, EC 1.17.1.4). Catalysed by xanthine dehydrogenase large subunit: xdhB (ABFK29_05045).
  5-Hydroxyisourate <=> 5-Hydroxy-2-oxo-4-ureido-2,5-dihydro-1H-imidazole-5-carboxylate. 5-Hydroxyisourate + H2O <=> 5-Hydroxy-2-oxo-4-ureido-2,5-dihydro-1H-imidazole-5-carboxylate (R06601, EC 3.5.2.17). Catalysed by 5-hydroxyisourate hydrolase: uraH (ABFK29_19775).
  (S)-Allantoin <=> Allantoate. (S)-Allantoin + H2O <=> Allantoate (R02425, EC 3.5.2.5). Catalysed by allantoinase: puuE (ABFK29_19780), puuE (ABFK29_23200).
  Urea <=> HCO3- + Ammonia. Urea + 2 H2O <=> HCO3- + 2 Ammonia (R13420, EC 3.5.1.5). Catalysed by urease subunit alpha: ureC (ABFK29_06555).
  Ammonia <=> L-Glutamine. ATP + L-Glutamate + Ammonia <=> ADP + Orthophosphate + L-Glutamine (R00253, EC 6.3.1.2). Catalysed by glutamine synthetase: ABFK29_23660.
  (S)-Ureidoglycine <=> (S)-Ureidoglycolate. (S)-Ureidoglycine + H2O <=> (S)-Ureidoglycolate + Ammonia (R05554, EC 3.5.3.26). Catalysed by (S)-ureidoglycine aminohydrolase: allE (ABFK29_01815), allE (ABFK29_23325).
  (S)-Allantoin <=> (R)(-)-Allantoin (R03925, EC 5.1.99.3). Catalysed by allantoin racemase: ABFK29_18600.
  Dimethyl sulfide <=> Dimethyl sulfoxide. Dimethyl sulfide + 2 Ferricytochrome c2 + H2O <=> Dimethyl sulfoxide + 2 Ferrocytochrome c2 + 2 H+ (R09500, EC 1.8.2.4). Catalysed by dimethylsulfide dehydrogenase subunit alpha: ABFK29_18705.
  Acrylic acid <=> Acrylamide. Acrylic acid + Ammonia <=> Acrylamide + H2O (R05551, EC 3.5.1.4). Catalysed by amidase: ABFK29_05890, ABFK29_23725.
  3'-Phosphoadenylyl sulfate <=> Adenylyl sulfate. 3'-Phosphoadenylyl sulfate + H2O <=> Adenylyl sulfate + Orthophosphate (R00508, EC 3.1.3.7). Catalysed by 3'(2'), 5'-bisphosphate nucleotidase: cysQ (ABFK29_02865).
  Thiosulfate <=> Sulfite. Thiosulfate + Cyanide ion <=> Sulfite + Thiocyanate (R01931, EC 2.8.1.1). Catalysed by thiosulfate/3-mercaptopyruvate sulfurtransferase: sseA (ABFK29_19760).
  D-Glucose 1-phosphate <=> UDP-glucose. UTP + D-Glucose 1-phosphate <=> Diphosphate + UDP-glucose (R00289, EC 2.7.7.9). Catalysed by UTP--glucose-1-phosphate uridylyltransferase: galU (ABFK29_02855).
  O-Phospho-L-serine <=> L-Serine. O-Phospho-L-serine + H2O <=> L-Serine + Orthophosphate (R00582, EC 3.1.3.3). Catalysed by phosphoserine phosphatase: serB (ABFK29_00825).
  Ethanol <=> Acetaldehyde. Ethanol + NAD+ <=> Acetaldehyde + NADH + H+ (R00754, EC 1.1.1.1). Catalysed by alcohol dehydrogenase: ABFK29_00775.
  D-Fructose 1-phosphate <=> Glycerone phosphate. D-Fructose 1-phosphate <=> Glycerone phosphate + D-Glyceraldehyde (R02568, EC 4.1.2.13). Catalysed by fructose-bisphosphate aldolase, class I: ABFK29_13965.
  myo-Inositol <=> 2,4,6/3,5-Pentahydroxycyclohexanone. myo-Inositol + NAD+ <=> 2,4,6/3,5-Pentahydroxycyclohexanone + NADH + H+ (R01183, EC 1.1.1.18). Catalysed by myo-inositol 2-dehydrogenase / D-chiro-inositol 1-dehydrogenase: ABFK29_03015, iolG (ABFK29_08805).
  2,4,6/3,5-Pentahydroxycyclohexanone <=> 3D-3,5/4-Trihydroxycyclohexane-1,2-dione. 2,4,6/3,5-Pentahydroxycyclohexanone <=> 3D-3,5/4-Trihydroxycyclohexane-1,2-dione + H2O (R02782, EC 4.2.1.44). Catalysed by inosose dehydratase: iolE (ABFK29_06345).
  2-Deoxy-5-keto-D-gluconic acid <=> 2-Deoxy-5-keto-D-gluconic acid 6-phosphate. 2-Deoxy-5-keto-D-gluconic acid + ATP <=> 2-Deoxy-5-keto-D-gluconic acid 6-phosphate + ADP (R05661, EC 2.7.1.92). Catalysed by 5-dehydro-2-deoxygluconokinase: iolC (ABFK29_06355).
  D-Glucuronate <=> D-Fructuronate (R01482, EC 5.3.1.12). Catalysed by glucuronate isomerase: uxaC.
  Pyridoxamine <=> Pyridoxal. Pyridoxamine + H2O + Oxygen <=> Pyridoxal + Ammonia + Hydrogen peroxide (R01710, EC 1.4.3.5). Catalysed by pyridoxamine 5'-phosphate oxidase: pdxH (ABFK29_12440).
  Pyridoxine <=> Pyridoxal. Pyridoxine + Oxygen <=> Pyridoxal + Hydrogen peroxide (R01711, EC 1.4.3.5). Catalysed by pyridoxamine 5'-phosphate oxidase: pdxH.
  O-Phospho-L-homoserine <=> L-Threonine. O-Phospho-L-homoserine + H2O <=> L-Threonine + Orthophosphate (R01466, EC 4.2.3.1). Catalysed by threonine synthase: thrC (ABFK29_07360).
  L-Homoserine <=> O-Succinyl-L-homoserine. Succinyl-CoA + L-Homoserine <=> CoA + O-Succinyl-L-homoserine (R01777, EC 2.3.1.46). Catalysed by homoserine O-acetyltransferase/O-succinyltransferase: ABFK29_23170; homoserine O-succinyltransferase/O-acetyltransferase: metA (ABFK29_10580).
  N-Succinyl-LL-2,6-diaminoheptanedioate <=> LL-2,6-Diaminoheptanedioate. N-Succinyl-LL-2,6-diaminoheptanedioate + H2O <=> Succinate + LL-2,6-Diaminoheptanedioate (R02734, EC 3.5.1.18). Catalysed by succinyl-diaminopimelate desuccinylase: dapE (ABFK29_00325).
  LL-2,6-Diaminoheptanedioate <=> meso-2,6-Diaminoheptanedioate (R02735, EC 5.1.1.7). Catalysed by diaminopimelate epimerase: dapF (ABFK29_20320).
  meso-2,6-Diaminoheptanedioate <=> L-Lysine. meso-2,6-Diaminoheptanedioate <=> L-Lysine + CO2 (R00451, EC 4.1.1.20). Catalysed by diaminopimelate decarboxylase: lysA (ABFK29_01105).
  2-Carboxy-2,5-dihydro-5-oxofuran-2-acetate <=> 2-Oxo-2,3-dihydrofuran-5-acetate. 2-Carboxy-2,5-dihydro-5-oxofuran-2-acetate <=> 2-Oxo-2,3-dihydrofuran-5-acetate + CO2 (R03470, EC 4.1.1.44). Catalysed by 4-carboxymuconolactone decarboxylase: pcaC (ABFK29_03335), ABFK29_09945.
  3-Hydroxy-3-(4-methylpent-3-en-1-yl)glutaryl-CoA <=> 7-Methyl-3-oxo-6-octenoyl-CoA. 3-Hydroxy-3-(4-methylpent-3-en-1-yl)glutaryl-CoA <=> 7-Methyl-3-oxo-6-octenoyl-CoA + Acetate (R08090, EC 4.1.3.4). Catalysed by hydroxymethylglutaryl-CoA lyase: ABFK29_09820.
  (S)-4-Hydroxymandelate <=> 4-Hydroxyphenylglyoxylate. (S)-4-Hydroxymandelate + Acceptor <=> 4-Hydroxyphenylglyoxylate + Reduced acceptor (R04160, EC 1.1.99.31). Catalysed by (S)-mandelate dehydrogenase: ABFK29_15055, ABFK29_16460.
  2,3,4,5-Tetrahydrodipicolinate <=> (2S,4S)-4-Hydroxy-2,3,4,5-tetrahydrodipicolinate. 2,3,4,5-Tetrahydrodipicolinate + NAD+ + H2O <=> (2S,4S)-4-Hydroxy-2,3,4,5-tetrahydrodipicolinate + NADH + H+ (R04198, EC 1.17.1.8). Catalysed by 4-hydroxy-tetrahydrodipicolinate reductase: dapB (ABFK29_17845).
  2,3,4,5-Tetrahydrodipicolinate <=> (2S,4S)-4-Hydroxy-2,3,4,5-tetrahydrodipicolinate. 2,3,4,5-Tetrahydrodipicolinate + NADP+ + H2O <=> (2S,4S)-4-Hydroxy-2,3,4,5-tetrahydrodipicolinate + NADPH + H+ (R04199, EC 1.17.1.8). Catalysed by 4-hydroxy-tetrahydrodipicolinate reductase: dapB.
  2,3,4,5-Tetrahydrodipicolinate <=> N-Succinyl-2-L-amino-6-oxoheptanedioate. Succinyl-CoA + 2,3,4,5-Tetrahydrodipicolinate + H2O <=> CoA + N-Succinyl-2-L-amino-6-oxoheptanedioate (R04365, EC 2.3.1.117). Catalysed by 2,3,4,5-tetrahydropyridine-2,6-dicarboxylate N-succinyltransferase: dapD (ABFK29_00310).
  3-Sulfocatechol <=> 2-Hydroxymuconate. 3-Sulfocatechol + Oxygen + H2O <=> 2-Hydroxymuconate + Sulfite (R07795, EC 1.13.11.2). Catalysed by catechol 2,3-dioxygenase: ABFK29_18165.
  Chloroacetaldehyde <=> Chloroacetic acid. Chloroacetaldehyde + NAD+ + H2O <=> Chloroacetic acid + NADH + H+ (R05286, EC 1.2.1.3). Catalysed by aldehyde dehydrogenase (NAD+): ABFK29_11775, ABFK29_20690.
  Chloroacetic acid <=> Glycolate. Chloroacetic acid + H2O <=> Glycolate + Hydrochloric acid (R05287, EC 3.8.1.2). Catalysed by 2-haloacid dehalogenase: ABFK29_20645.
  trans-3-Chloro-2-propene-1-ol <=> trans-3-Chloroallyl aldehyde. trans-3-Chloro-2-propene-1-ol + NAD+ <=> trans-3-Chloroallyl aldehyde + NADH + H+ (R05233, EC 1.1.1.1). Catalysed by alcohol dehydrogenase: ABFK29_00775.
  trans-3-Chloroallyl aldehyde <=> trans-3-Chloroacrylic acid. trans-3-Chloroallyl aldehyde + H2O <=> trans-3-Chloroacrylic acid + 2 H+ (R05237, EC 1.2.1.3). Catalysed by aldehyde dehydrogenase (NAD+): ABFK29_11775, ABFK29_20690.
  cis-3-Chloro-2-propene-1-ol <=> cis-3-Chloroallyl aldehyde. cis-3-Chloro-2-propene-1-ol + NAD+ <=> cis-3-Chloroallyl aldehyde + NADH + H+ (R05234, EC 1.1.1.1). Catalysed by alcohol dehydrogenase: ABFK29_00775.
  cis-3-Chloroallyl aldehyde <=> cis-3-Chloroacrylic acid. cis-3-Chloroallyl aldehyde + H2O <=> cis-3-Chloroacrylic acid + 2 H+ (R05238, EC 1.2.1.3). Catalysed by aldehyde dehydrogenase (NAD+): ABFK29_11775, ABFK29_20690.
  3-Vinylcatechol <=> 2-Hydroxy-6-oxoocta-2,4,7-trienoate. 3-Vinylcatechol + Oxygen <=> 2-Hydroxy-6-oxoocta-2,4,7-trienoate (R05404, EC 1.13.11.2). Catalysed by catechol 2,3-dioxygenase: ABFK29_18165.
  4-Chlorocatechol <=> 3-Chloro-cis,cis-muconate. 4-Chlorocatechol + Oxygen <=> 3-Chloro-cis,cis-muconate (R04258, EC 1.13.11.1). Catalysed by catechol 1,2-dioxygenase: ABFK29_23830.
  4-Chlorocatechol <=> 5-Chloro-2-hydroxymuconic semialdehyde. 4-Chlorocatechol + Oxygen <=> 5-Chloro-2-hydroxymuconic semialdehyde (R05406, EC 1.13.11.2). Catalysed by catechol 2,3-dioxygenase: ABFK29_18165.
  1-Hydroxy-2-naphthoate <=> (3Z)-4-(2-Carboxyphenyl)-2-oxobut-3-enoate. 1-Hydroxy-2-naphthoate + Oxygen <=> (3Z)-4-(2-Carboxyphenyl)-2-oxobut-3-enoate (R07657, EC 1.13.11.38). Catalysed by 1-hydroxy-2-naphthoate dioxygenase: ABFK29_21935.
  1-Hydroxymethylnaphthalene <=> 1-Naphthaldehyde. 1-Hydroxymethylnaphthalene + NAD+ <=> 1-Naphthaldehyde + NADH + H+ (R06917, EC 1.1.1.1). Catalysed by alcohol dehydrogenase: ABFK29_00775.
  (2-Naphthyl)methanol <=> 2-Naphthaldehyde. (2-Naphthyl)methanol + NAD+ <=> 2-Naphthaldehyde + NADH + H+ (R06927, EC 1.1.1.1). Catalysed by alcohol dehydrogenase: ABFK29_00775.
  2-Phenylacetamide <=> Phenylacetic acid. 2-Phenylacetamide + H2O <=> Phenylacetic acid + Ammonia (R02540, EC 3.5.1.4). Catalysed by amidase: ABFK29_05890, ABFK29_23725.
  (S)-Mandelate <=> alpha-Oxo-benzeneacetic acid. (S)-Mandelate + FMN <=> alpha-Oxo-benzeneacetic acid + Reduced FMN (R07664, EC 1.1.99.31). Catalysed by (S)-mandelate dehydrogenase: ABFK29_15055, ABFK29_16460.
  Benzamide <=> Benzoate. Benzamide + H2O <=> Benzoate + Ammonia (R05590, EC 3.5.1.4). Catalysed by amidase: ABFK29_05890, ABFK29_23725.
  3-Fluorocatechol <=> 2-Fluoro-cis,cis-muconate. 3-Fluorocatechol + Oxygen <=> 2-Fluoro-cis,cis-muconate (R08114, EC 1.13.11.1). Catalysed by catechol 1,2-dioxygenase: ABFK29_23830.
  4-Fluorocatechol <=> 3-Fluoro-cis,cis-muconate. 4-Fluorocatechol + Oxygen <=> 3-Fluoro-cis,cis-muconate (R08115, EC 1.13.11.1). Catalysed by catechol 1,2-dioxygenase: ABFK29_23830.
  Tetrachlorocatechol <=> Tetrachloro-cis,cis-muconate. Tetrachlorocatechol + Oxygen <=> Tetrachloro-cis,cis-muconate (R09134, EC 1.13.11.1). Catalysed by catechol 1,2-dioxygenase: ABFK29_23830.
  1D-chiro-Inositol <=> 1-Keto-D-chiro-inositol. 1D-chiro-Inositol + NAD+ <=> 1-Keto-D-chiro-inositol + NADH + H+ (R09951, EC 1.1.1.369). Catalysed by myo-inositol 2-dehydrogenase / D-chiro-inositol 1-dehydrogenase: ABFK29_03015, iolG.
  Methanesulfonic acid <=> Sulfite. Methanesulfonic acid + Reduced FMN + Oxygen <=> FMN + Sulfite + H2O + Formaldehyde (R10206, EC 1.14.14.34, 1.14.14.5). Catalysed by FMN reductase: ssuE (ABFK29_23495).
  D-erythro-3-Hydroxyaspartate <=> Iminoaspartate. D-erythro-3-Hydroxyaspartate <=> Iminoaspartate + H2O (R13464, EC 4.2.1.184). Catalysed by (3S)-3-hydroxy-D-aspartate dehydratase: bhcB (ABFK29_15650).

Other genes on the map
  prpB (ABFK29_21925): methylisocitrate lyase [K03417; EC 4.1.3.30]

Modules complete in this genome
  Ectoine biosynthesis, aspartate => ectoine (M00033)
  Pentose phosphate pathway, non-oxidative phase, fructose-6P => ribose-5P (M00007)
  Entner-Doudoroff pathway, glucose-6P => glyceraldehyde-3P + pyruvate (M00008)
  Ethylmalonyl pathway (M00373)
  Assimilatory nitrate reduction, nitrate => ammonia (M00531)
  Sulfur oxidation, SOX system, thiosulfate => sulfate (M00595)
  Phosphate acetyltransferase-acetate kinase pathway, acetyl-CoA => acetate (M00579)
  CAM (Crassulacean acid metabolism), light (M00169)
